Cardiolipin Biosynthesis CL(a-15:0/a-17:0/i-19:0/i-22:0) (SMP0419469, PW432531)

Organism: Mus musculus
Category: Metabolite Pathway / Metabolic
Propagated by homology from PW372661

Description
Cardiolipin (CL) is an important component of the inner mitochondrial membrane where it constitutes about 20% of the total lipid composition. It is essential for the optimal function of numerous enzymes that are involved in mitochondrial energy metabolism (Wikipedia). Cardiolipin biosynthesis occurs mainly in the mitochondria, but there also exists an alternative synthesis route for CDP-diacylglycerol that takes place in the endoplasmic reticulum. This second route may supplement this pathway. All membrane-localized enzymes are coloured dark green in the image. First, dihydroxyacetone phosphate (or glycerone phosphate) from glycolysis is used by the cytosolic enzyme glycerol-3-phosphate dehydrogenase [NAD(+)] to synthesize sn-glycerol 3-phosphate. Second, the mitochondrial outer membrane enzyme glycerol-3-phosphate acyltransferase esterifies an acyl-group to the sn-1 position of sn-glycerol 3-phosphate to form 1-acyl-sn-glycerol 3-phosphate (lysophosphatidic acid or LPA). Third, the enzyme 1-acyl-sn-glycerol-3-phosphate acyltransferase converts LPA into phosphatidic acid (PA or 1,2-diacyl-sn-glycerol 3-phosphate) by esterifying an acyl-group to the sn-2 position of the glycerol backbone. PA is then transferred to the inner mitochondrial membrane to continue cardiolipin synthesis. Fourth, magnesium-dependent phosphatidate cytidylyltransferase catalyzes the conversion of PA into CDP-diacylglycerol. Fifth, CDP-diacylglycerol--glycerol-3-phosphate 3-phosphatidyltransferase synthesizes phosphatidylglycerophosphate (PGP). Sixth, phosphatidylglycerophosphatase and protein-tyrosine phosphatase dephosphorylates PGP to form phosphatidylglycerol (PG). Last, cardiolipin synthase catalyzes the synthesis of cardiolipin by transferring a phosphatidyl group from a second CDP-diacylglycerol to PG. It requires a divalent metal cation cofactor.

Reactions among these elements
1. Dihydroxyacetone phosphate + NADH => Glycerol 3-phosphate + NAD; catalyst: Glycerol-3-phosphate dehydrogenase [NAD(+)], cytoplasmic (Gpd1)

Proteins
Glycerol-3-phosphate dehydrogenase [NAD(+)], cytoplasmic (Gpd1, P13707); Glycerol-3-phosphate dehydrogenase [NAD(+)], cytoplasmic (Gpd1, Q5DTS5); 1-Acyl-sn-glycerol-3-phosphate acyltransferase epsilon (Agpat5, Q9D1E8); 1-acyl-sn-glycerol-3-phosphate acyltransferase epsilon (Agpat5, Q8CGN6); Phosphatidate cytidylyltransferase 2 (Cds2, Q99L43); Phosphatidate cytidylyltransferase 2 (Cds2, Q6NSU1); CDP-diacylglycerol--glycerol-3-phosphate 3-phosphatidyltransferase, mitochondrial (Pgs1, Q8BHF7); CDP-diacylglycerol--glycerol-3-phosphate 3-phosphatidyltransferase, mitochondrial (Pgs1, Q8R4R7); Phosphatidylglycerophosphatase and protein-tyrosine phosphatase 1 (Ptpmt1, Q66GT5); Phosphatidylglycerophosphatase and protein-tyrosine phosphatase 1 (Ptpmt1, Q9D622); Glycerol-3-phosphate acyltransferase; Cardiolipin synthase

Genes in the diagram
Gpam, Crls1

Metabolites
Anteisoheptadecanoyl-CoA; Anteisopentadecanoyl-CoA; CDP-DG(a-15:0/a-17:0); CDP-DG(i-19:0/i-22:0); Coenzyme A; Cytidine monophosphate; Cytidine triphosphate; Dihydroxyacetone phosphate; Glycerol 3-phosphate; Hydrogen Ion; NAD; NADH; PG(16:0/16:0); Phosphate; Pyrophosphate; Water

References
PMID 3027100, PMID 3755721, PMID 3015943, PMID 1721057, PMID 16682971, PMID 16141072